4-deoxy-L-threo-hex-4-enopyranuronate degradation in an organism or community that the file does not name
Subsystem of R_gnavus (DriesClose/Validation-PaRMMoSaHN), a genome-scale metabolic model of an organism or community that the file does not name. It holds 8 reactions and 9 genes.

1. ATP:2-dehydro-3-deoxy-D-gluconate 6-phosphotransferase, EC 2.7.1.178, 2.7.1.45
   ATP + 2-keto-3-deoxygluconate => H+ + ADP + 2-Keto-3-deoxy-6-phosphogluconate  (cytosol)
   Genes: BPNJPA_12330 or BPNJPA_14300

2. 2-dehydro-3-deoxy-D-gluconate-6-phosphate D-glyceraldehyde-3-phosphate-lyase, EC 4.1.2.55, 4.1.2.14
   2-Keto-3-deoxy-6-phosphogluconate <=> Pyruvate + Glyceraldehyde3-phosphate  (cytosol)
   Genes: BPNJPA_12335

3. 2-dehydro-3-deoxy-D-galactonate-6-phosphate D-glyceraldehyde-3-phosphate-lyase (pyruvate-forming), EC 4.1.2.55, 4.1.2.14
   2-Dehydro-3-deoxy-D-galactonate 6-phosphate <=> Pyruvate + Glyceraldehyde3-phosphate  (cytosol)
   Genes: BPNJPA_12335

4. D-4-Hydroxy-2-oxoglutarate glyoxylate-lyase, EC 4.1.1.112, 4.1.1.3, 7.2.4.2
   (2R)-2-hydroxy-4-oxopentanedioate <=> Pyruvate + Glyoxalate  (cytosol)
   Genes: BPNJPA_07125 and BPNJPA_07130

5. 2-Dehydro-3-deoxy-D-gluconate:NAD+ 5-oxidoreductase, EC 1.1.1.125
   NAD + 2-keto-3-deoxygluconate <=> H+ + NADH + 2,5-Diketo-3-deoxy-D-gluconate  (cytosol)
   Genes: BPNJPA_01110 or BPNJPA_12635 or BPNJPA_13370

6. 5-Dehydro-4-deoxy-D-glucuronate ketol-isomerase, EC 5.3.1.17
   5-Dehydro-4-deoxy-D-glucuronate <=> 2,5-Diketo-3-deoxy-D-gluconate  (cytosol)
   Genes: BPNJPA_12640

7. 4-deoxy-L-threo-5-hexulose uronate isomerase, EC 5.3.1.17
   5-keto-4-deoxyuronate <=> 2,5-diketo-3-deoxygluconate  (cytosol)
   Genes: BPNJPA_12640

8. ATP:2-dehydro-3-deoxy-D-gluconate 6-phosphotransferase, EC 2.7.1.178, 2.7.1.45
   ATP + 2-keto-3-deoxygluconate => H+ + ADP + 2-Dehydro-3-deoxy-D-galactonate 6-phosphate  (cytosol)
   Genes: BPNJPA_12330 or BPNJPA_14300

Genes: BPNJPA_12335, BPNJPA_12330, BPNJPA_14300, BPNJPA_01110, BPNJPA_12635, BPNJPA_13370, BPNJPA_12640, BPNJPA_07125, BPNJPA_07130